Phenylalanine, tyrosine and tryptophan biosynthesis in Prevotella dentalis DSM 3688
Subsystem of 908937.9 (emmamglass/PATHGENN), a genome-scale metabolic model of Prevotella dentalis DSM 3688. It holds 19 reactions and 22 genes.
The model file names no subsystems; reactions are grouped by the subsystem or pathway that their identifiers have in BiGG, VMH, KEGG or MetaCyc, so a group may be only a fragment of its pathway.
Identifiers like pdt:Prede_0027 are KEGG genes, often of other species, which seem to stand in for this genome's matching genes.

reaction | equation | compartment | EC | gene rule | PMID
rxn38710_c: ATP:shikimate 3-phosphotransferase | Shikimate + ATP <=> 3-phosphoshikimate + ADP + H+ | cytosol | 2.7.1.71 | pdt:Prede_0027 | -
rxn33166_c: 3-Phosphoshikimate 1-Carboxyvinyltransferase | Phosphoenolpyruvate + 3-phosphoshikimate => 5-O--1-Carboxyvinyl-3-phosphoshikimate + Phosphate | cytosol | 2.5.1.19 | pdt:Prede_0378 or een:BBD30_05545 | -
rxn32460_c: Chorismate Synthase | 5-O--1-Carboxyvinyl-3-phosphoshikimate => Phosphate + Chorismate | cytosol | 4.2.3.5 | pdt:Prede_0861 | -
rxn38043_c: ANS | L-Glutamine + Chorismate => Anthranilate + Pyruvate + L-Glutamate + H+ | cytosol | 4.1.3.27 | pdt:Prede_2061 or pdt:Prede_2062 | -
rxn38274_c: ANPRT | Anthranilate + PRPP => N-5-phosphoribosyl-anthranilate + PPi + H+ | cytosol | 2.4.2.18 | pdt:Prede_2067 or daa:AKL17_1428 | -
rxn28082_c: Pra Isomerase | N-5-phosphoribosyl-anthranilate <=> 1-(2-carboxyphenylamino)-1-deoxyribulose 5-phosphate | cytosol | 5.3.1.24 | pdt:Prede_2065 | -
rxn33706_c: 1-(2-Carboxyphenylamino)-1-deoxy-D-ribulose-5-phosphate | 1-(2-carboxyphenylamino)-1-deoxyribulose 5-phosphate + H+ => Indoleglycerol phosphate + H2O + CO2 | cytosol | 4.1.1.48 | pdt:Prede_2066 | -
rxn33281_c: (1S,2R)-1-C-(Indol-3-Yl)Glycerol 3-Phosphate D-Glyceraldehyde-3-Phosphate-Lyase | Indoleglycerol phosphate <=> indol + Glyceraldehyde3-phosphate | cytosol | 4.1.2.8, 4.2.1.20 | pdt:Prede_2063 or pdt:Prede_0429 or pdt:Prede_2064 | -
rxn30979_c: L-Serine hydro-lyase (adding indoleglycerol-phosphate) | L-Serine + indol => L-Tryptophan + H2O | cytosol | 4.2.1.122, 4.2.1.20 | pdt:Prede_2063 or pdt:Prede_0429 or pdt:Prede_2064 | -
rxn32242_c: Chorismate Pyruvate-Lyase (Amino-Accepting; Anthranilate-Forming) | NH3 + Chorismate => H2O + Pyruvate + H+ + Anthranilate | cytosol | 4.1.3.27 | pdt:Prede_2061 or pdt:Prede_2062 | -
rxn33299_c: Chorismate Mutase | Chorismate => Prephenate | cytosol | 5.4.99.5 | pdt:Prede_0823 or pdn:HMPREF9137_1472 | -
rxn33078_c: Prephenate Dehydrogenase | NAD + Prephenate => NADH + CO2 + p-hydroxyphenylpyruvate | cytosol | 1.3.1.12 | pdn:HMPREF9137_1472 | -
rxn37694_c: L-arogenate:2-oxoglutarate aminotransferase | Pretyrosine + Oxaloacetate <=> L-Aspartate + Prephenate | cytosol | 2.6.1.57, 2.6.1.78 | mdv:C5Q96_00430 | -
rxn33346_c: Prephenate Dehydratase | H+ + Prephenate => H2O + CO2 + Phenylpyruvate | cytosol | 4.2.1.51, 4.2.1.91 | alq:C7Y71_000395 or pdt:Prede_0825 | -
rxn27110_c: Shikimate 5-Dehydrogenase | NADP + Shikimate <=> 3-Dehydroshikimate + NADPH + H+ | cytosol | 1.1.1.25, 1.1.1.282 | ptp:RCA23_c30470 or pdt:Prede_0628 | -
rxn30580_c: 3-DEHYDROQUINATE-DEHYDRATASE-RXN | 5-Dehydroquinate <=> H2O + 3-Dehydroshikimate | cytosol | 4.2.1.10 | pdt:Prede_1333 | -
rxn19253_c: L-Arogenate hydro-lyase (decarboxylating) | H+ + Pretyrosine => H2O + CO2 + L-Phenylalanine | cytosol | 4.2.1.51, 4.2.1.91 | alq:C7Y71_000395 or pdt:Prede_0825 | -
rxn01332_c: Phosphoenolpyruvate:D-Erythrose-4-Phosphate C-(1-Carboxyvinyl)Transferase (Phosphate Hydrolysing, 2-Carboxy-2-Oxoethyl-Forming) | H2O + Phosphoenolpyruvate + D-Erythrose4-phosphate => DAHP + Phosphate | cytosol | 2.5.1.54, 4.1.2.15 | - | -
rxn32559_c: 3-Dehydroquinate-Synthase-Rxn.D | DAHP => 5-Dehydroquinate + Phosphate | cytosol | 4.2.3.4 | pdt:Prede_1593 | -

Genes: pdt:Prede_1593, pdt:Prede_0027, pdt:Prede_2061, pdt:Prede_2062, ptp:RCA23_c30470, pdt:Prede_0628, pdt:Prede_0378, een:BBD30_05545, pdt:Prede_2066, pdt:Prede_0823, pdn:HMPREF9137_1472, pdt:Prede_2067, daa:AKL17_1428, pdt:Prede_2063, pdt:Prede_0429, pdt:Prede_2064, pdt:Prede_0861, mdv:C5Q96_00430, pdt:Prede_2065, alq:C7Y71_000395, pdt:Prede_0825, pdt:Prede_1333